One subsystem of Enterobacter-Hormaechei (paromita98/RECONSTRUCTION-OF-GENOME-SCALE-METABOLIC-MODEL), a genome-scale metabolic model of Enterobacter hormaechei: 7 reactions and 3 genes.

- Glycerol-3-phosphate + Menaquinone 7 => Glycerone-phosphate + mql7 in the cytosol. glycerol-3-phosphate dehydrogenase (menaquinone 7) (EC 1.1.5.3), encoded by NZ_CP035385_1_3252181_3253797 and NZ_CP035385_1_3253799_3254974 and NZ_CP035385_1_3255013_3256179.
- Glycerol-3-phosphate + Ubiquinone-8 => Glycerone-phosphate + Ubiquinol-8 in the cytosol. sn-glycerol 3-phosphate:ubiquinone-8 oxidoreductase (EC 1.1.5.3), encoded by NZ_CP035385_1_3252181_3253797 and NZ_CP035385_1_3253799_3254974 and NZ_CP035385_1_3255013_3256179.
- Glycerol-3-phosphate + Menaquinone 8 => Glycerone-phosphate + Menaquinol 8 in the cytosol. glycerol-3-phosphate dehydrogenase (menaquinone-8) (EC 1.1.5.3), encoded by NZ_CP035385_1_3252181_3253797 and NZ_CP035385_1_3253799_3254974 and NZ_CP035385_1_3255013_3256179.
- Glycerol-3-phosphate + 2-Demethylmenaquinone 8 => Glycerone-phosphate + 2-Demethylmenaquinol 8 in the cytosol. anaerobic glycerol-3-phosphate dehydrogenase (EC 1.1.5.3), encoded by NZ_CP035385_1_3252181_3253797 and NZ_CP035385_1_3253799_3254974 and NZ_CP035385_1_3255013_3256179.
- Glycerol-3-phosphate + methylmenaquinone 7 => Glycerone-phosphate + methymenaquinol 7 in the cytosol. glycerol-3-phosphate dehydrogenase (methylmenaquinone 7) (EC 1.1.5.3), encoded by NZ_CP035385_1_3252181_3253797 and NZ_CP035385_1_3253799_3254974 and NZ_CP035385_1_3255013_3256179.
- Glycerol-3-phosphate + Q => Glycerone-phosphate + QH2 in the cytosol. sn-glycerol 3-phosphate:ubiquinone oxidoreductase (EC 1.1.5.3), encoded by NZ_CP035385_1_3252181_3253797 and NZ_CP035385_1_3253799_3254974 and NZ_CP035385_1_3255013_3256179.
- Glycerol-3-phosphate + Chinone => Glycerone-phosphate + Quinol in the cytosol. sn-glycerol 3-phosphate:quinone oxidoreductase (EC 1.1.5.3), encoded by NZ_CP035385_1_3252181_3253797 and NZ_CP035385_1_3253799_3254974 and NZ_CP035385_1_3255013_3256179.

Subsystem: glycerol-3-phosphate to hydrogen peroxide electron transport